AGORA2 Enterococcus faecalis ATCC 19433: genome-scale metabolic model of Enterococcus faecalis ATCC 19433 (version 2.01)
AGORA2 reconstructs the metabolism of human-associated microbes: drafts from KBase/ModelSEED refined with the DEMETER pipeline (Heinken et al. 2023, PMID 36658342).

The model has 1593 reactions, 1501 metabolites and 1163 genes. Metabolites by compartment: cytosol 1315, extracellular space 186.

Subsystems (reactions, genes):
- Exchange/demand reaction: 200, 129
- Transport, extracellular: 185, 193
- Glycerophospholipid metabolism: 171, 64
- Fatty acid synthesis: 117, 7
- Nucleotide interconversion: 78, 56
- Cell wall biosynthesis: 51, 45
- Glycolysis/gluconeogenesis: 35, 72
- Xenobiotics metabolism: 33, 31
- Folate metabolism: 27, 31
- Pentose phosphate pathway: 26, 35
- Ubiquinone and other terpenoid-quinone biosynthesis: 25, 13
- Pyruvate metabolism: 24, 47
- Arginine and proline metabolism: 24, 42
- Purine catabolism: 23, 32
- Pyrimidine synthesis: 22, 18
- Fructose and mannose metabolism: 21, 32
- Pyrimidine catabolism: 20, 23
- Starch and sucrose metabolism: 20, 20
- Methionine and cysteine metabolism: 19, 33
- Flavonoid, isoflavonoid, and polyphenol metabolism: 19, 23
- Peptide metabolism: 18, 2
- Valine, leucine, and isoleucine metabolism: 17, 11
- Pentose and glucuronate interconversions: 17, 23
- Aminosugar metabolism: 16, 28
- Drug metabolism: 16, 8
- Reactions with no subsystem: 16, 18
- Glycine, serine, alanine, and threonine metabolism: 14, 19
- NAD metabolism: 14, 17
- Galactose metabolism: 13, 25
- Phenylalanine metabolism: 13, 17
- CoA synthesis: 12, 16
- Lysine metabolism: 11, 15
- Vitamin B12 metabolism: 11, 1
- Purine synthesis: 11, 14
- Miscellaneous: 11, 18
- Terpenoid backbone biosynthesis: 11, 13
- Thiamine metabolism: 10, 20
- Propanoate metabolism: 9, 15
- Glutamate metabolism: 9, 12
- Tyrosine metabolism: 7, 13
- Vitamin B6 metabolism: 7, 10
- Plant polysaccharide degradation: 7, 7
- Sulfur metabolism: 7, 17
- Alanine and aspartate metabolism: 7, 8
- Heme synthesis: 7, 2
- Vitamin B2 metabolism: 7, 12
- Squalene and cholesterol synthesis: 7, 14
- Glyoxylate and dicarboxylate metabolism: 6, 7
- Beta-alanine metabolism: 6, 12
- Sphingolipid metabolism: 6, 11
- Glutathione metabolism: 6, 8
- Urea cycle: 6, 9
- Tryptophan metabolism: 5, 3
- Fatty acid oxidation: 5, 11
- N-glycan degradation: 5, 9
- Vitamin A metabolism: 5, 9
- Citric acid cycle: 5, 8
- Nucleotide sugar metabolism: 5, 12
- O-glycan degradation: 5, 6
- Inositol phosphate metabolism: 5, 7
- Selenoamino acid metabolism: 5, 9
- Nucleotide salvage pathway: 4, 8
- Cholesterol metabolism: 4, 5
- Histidine metabolism: 4, 5
- Benzoate degradation: 3, 2
- Butanoate metabolism: 3, 4
- Biotin metabolism: 3, 7
- Others: 3, 6
- Zeatin biosynthesis: 2, 2
- Cyanoamino acid metabolism: 2, 3
- Aminobenzoate degradation: 2, 7
- Tropane, piperidine and pyridine alkaloid biosynthesis: 2, 1
- Ascorbate and aldarate metabolism: 2, 5
- Atrazine degradation: 2, 4
- C5-branched dibasic acid metabolism: 2, 3
- Vitamin C metabolism: 2, 1
- Bile acid metabolism: 2, 7
- Geraniol degradation: 2, 4
- tRNA Charging: 2, 1
- Lipopolysaccharide biosynthesis: 2, 3
- Histone phosphorylation: 2, 4
- Limonene and pinene degradation: 2, 2
- Unassigned: 2, 8
- ROS detoxification: 2, 6
- Taurine and hypotaurine metabolism: 2, 3
- Carbon fixation pathways in prokaryotes: 1, 1
- Caffeine metabolism: 1, 1
- Toluene degradation: 1, 1
- Nicotine degradation: 1, 1
- Heparan sulfate degradation: 1, 1
- Tetrahydrobiopterin metabolism: 1, 1
- Xylene degradation: 1, 1
- Glycosphingolipid metabolism: 1, 3
- Biosynthesis of siderophore group nonribosomal peptides: 1, 4
- Primary amine metabolism: 1, 2
- Chloroalkane and chloroalkene degradation: 1, 1
- Oxidative phosphorylation: 1, 2
- Lipoate metabolism: 1, 2
- CoA catabolism: 1, 1
- Bile acid synthesis: 1, 4